Exchange and demand reactions in Anaerobutyricum hallii (metagenomic species pangenome msp_0050)
Subsystem of Gut microbiome atlas model msp_0050, a genome-scale metabolic model of Anaerobutyricum hallii (metagenomic species pangenome msp_0050). It holds 148 reactions.

Boundary reactions, boundary, both ways: Cl-; Cu2+; Mg; Ca2+; H2O; H2; Fe2+; fe3; L-Alanine; L-Arginine; L-Asparagine; L-Aspartate; L-Cysteine; L-Glutamate; L-Glutamine; L-Histidine; L-Isoleucine; L-Leucine; L-Lysine; L-Methionine; L-Phenylalanine; L-Threonine; L-Tryptophan; L-Tyrosine; L-Valine; Glycine; L-Proline; Mn2+; Co2+; Folate; H+; Zn2+; L-Serine.

Boundary reactions, boundary, enters the system: Sulfate; Phosphate; D-Glucose; Adenosine; AMP; Deoxyadenosine; Deoxycytidine; D-Ribose; Heme; HYXN; Inosine; LACT; L-Arabinose; Maltose; Niacin; Pyridoxal; Riboflavin; Thymidine; Thyminose; Uracil; Uridine; Nitrate; PAN; D-Fructose; D-Mannose; beta D-Galactose; Starch; Melibiose; Sulfite; N2.

Boundary reactions, boundary, leaves the system: NH3; Biomass; Butyrate; D-Lactate; Ethanol; Formate; L-Lactate; Propionate; CO2; Acetate; Succinate; (S,S)-2,3-Butanediol; H2S; Acetaldehyde; Choline; Acetoacetate; Formaldehyde; Fumarate; indol; Isovaleric acid.

Boundary reactions, boundary, closed by default: Nitrite; O2; Allantoin; Amylotriose; BIOT; Cytidine; Cytosine; D-Alanine; Deoxyguanosine; Deoxyinosine; Deoxyuridine; D-Serine; Glycerol; GSH; Guanine; Homocysteine; L-Inositol; Ornithine; PPi; XAN; 5'-Deoxyadenosine; BET; Calomide; Cbl; Citrate; Cys-Gly; Dulcose; Glycolaldehyde; Maltohexaose; Methanol; N-Acetyl-D-glucosamine; PM; Putrescine; Sorbitol; Spermidine; Sucrose; Taurine; Thiamin; TRHL; Oxidized glutathione; Adenine; Nicotinamide; D-Arabinose; D-Glutamate; N-Acetyl-D-mannosamine; Siroheme; Selenate; Menaquinone 7; 2-Demethylmenaquinone 8; Menaquinone 8; Ubiquinone-8; ABEE; Neu5Ac; Nicotinamide ribonucleotide; 1,2-Diacyl-sn-glycerol dioctadecanoyl; Oxalate; D-Mannitol; L-Fucose; Arabinan; Linolenate; Amylose; Linoleate; Melitose; H2O2; NO.